Alcanivorax-pacificus (paromita98/RECONSTRUCTION-OF-GENOME-SCALE-METABOLIC-MODEL): rosmarinic acid biosynthesis I
Organism: Isoalcanivorax pacificus
12 reactions and 4 genes.

reaction | equation | compartment | EC | gene rule | PMID
L-Tryptophan:2-oxoglutarate aminotransferase | 2-Oxoglutarate + L-Tryptophan <=> L-Glutamate + Indolepyruvate | cytosol | 2.6.1.1, 2.6.1.57, 2.6.1.27 | NZ_CP004387_1_2312459_2313628 or NZ_CP004387_1_766804_765707 | -
5-Hydroxy-L-tryptophan:2-oxoglutarate aminotransferase | 2-Oxoglutarate + 5-Hydroxy-L-tryptophan <=> L-Glutamate + 5-Hydroxyindolepyruvate | cytosol | 2.6.1.1, 2.6.1.57, 2.6.1.27 | NZ_CP004387_1_2312459_2313628 or NZ_CP004387_1_766804_765707 | -
Phenyllactate:NAD+ oxidoreductase | NAD + PLCT <=> H+ + NADH + Phenylpyruvate | cytosol | 1.1.1.110, 1.1.1.222 | - | -
Phenyllactate:NADP+ oxidoreductase | NADP + PLCT <=> H+ + NADPH + Phenylpyruvate | cytosol | 1.1.1.110, 1.1.1.222 | - | -
4-Coumarate:CoA ligase (AMP-forming) | ATP + CoA + 4-Coumarate => PPi + H+ + AMP + 4-Coumaroyl-CoA | cytosol | 6.2.1.12 | - | -
Caffeate:CoA ligase (AMP-forming) | ATP + CoA + Caffeate => PPi + H+ + AMP + Caffeoyl-CoA | cytosol | 6.2.1.12 | - | -
Ferulate:CoA ligase (AMP-forming) | ATP + CoA + Ferulate => PPi + H+ + AMP + Feruloyl-CoA | cytosol | 6.2.1.34 | NZ_CP004387_1_1498127_1499629 or NZ_CP004387_1_2578865_2577330 | -
Sinapate:CoA ligase (AMP-forming) | ATP + CoA + Sinapate => PPi + H+ + AMP + Sinapoyl-CoA | cytosol | 6.2.1.12 | - | -
trans-Cinnamate:CoA ligase (AMP-forming) | ATP + CoA + (E)-Cinnamate => PPi + H+ + AMP + Cinnamoyl-CoA | cytosol | 6.2.1.12 | - | -
4-hydroxyphenyllactate:NAD+ oxidoreductase | NAD + HPL <=> H+ + NADH + p-hydroxyphenylpyruvate | cytosol | 1.1.1.110, 1.1.1.222 | - | -
4-Hydroxyphenyllactate:NADP+ oxidoreductase | NADP + HPL <=> H+ + NADPH + p-hydroxyphenylpyruvate | cytosol | 1.1.1.110, 1.1.1.222 | - | -
4-coumarate:CoA ligase (AMP-forming) | ATP + CoA + 5-Hydroxyferulate => PPi + AMP + 5-Hydroxyferuloyl-CoA | cytosol | 6.2.1.12 | - | -